One subsystem of Generated by homology with MetaCyc database (JunGeng/Microbiota-D3), a genome-scale metabolic model of Streptococcus equinus: 8 reactions and 7 genes.

1. fructose-bisphosphate aldolase;fructose-1,6-bisphosphate aldolase;D-fructose-1,6-bisphosphate D-glyceraldehyde-3-phosphate-lyase (glycerone-phosphate-forming);fructose bisphosphate aldolase;D-fructose 1,6-bisphosphate aldolase, EC 4.1.2.13
   beta-D-fructose 1,6-bisphosphate <=> glycerone phosphate + D-glyceraldehyde 3-phosphate  (system)
   Genes: ACN0NP_RS06385 [WP_024344752.1]

2. triose phosphate isomerase;D-glyceraldehyde-3-phosphate aldose-ketose-isomerase;triosephosphate isomerase;triose-phosphate isomerase, EC 5.3.1.1
   D-glyceraldehyde 3-phosphate <=> glycerone phosphate  (system)
   Genes: tpiA [WP_009854602.1]

3. glyceraldehyde-3-phosphate dehydrogenase;NAD-dependent glyceraldehyde-3-phosphate dehydrogenase;NAD+-dependent glyceraldehyde-3-phosphate dehydrogenase;glyceraldehyde 3-phosphate dehydrogenase, EC 1.2.1.12
   D-glyceraldehyde 3-phosphate + NAD+ + phosphate <=> 3-phospho-D-glyceroyl-phosphate + NADH + H+  (system)
   Genes: WP_039691401.1

4. phosphoglycerate kinase;3-phosphoglycerate kinase, EC 2.7.2.3
   ATP + 3-phospho-D-glycerate <=> ADP + 3-phospho-D-glyceroyl-phosphate  (system)
   Genes: WP_024343529.1

5. transketolase;D-fructose 6-phosphate:D-glyceraldehyde-3-phosphate glycolaldehydetransferase, EC 2.2.1.1
   D-erythrose 4-phosphate + D-xylulose 5-phosphate <=> beta-D-fructofuranose 6-phosphate + D-glyceraldehyde 3-phosphate  (system)
   Genes: WP_024344627.1

6. transketolase;sedoheptulose-7-phosphate:D-glyceraldehyde-3-phosphate glycoaldehyde transferase, EC 2.2.1.1
   Sedoheptulose7-phosphate + D-glyceraldehyde 3-phosphate <=> ribose-5-phosphate + D-xylulose 5-phosphate  (system)
   Genes: WP_024344627.1

7. ribose-5-phosphate isomerase;ribose-5-phosphate isomerase A;ribose 5-phosphate isomerase, EC 5.3.1.6
   ribose-5-phosphate <=> D-ribulose 5-phosphate  (system)
   Genes: rpiA [WP_004231316.1]

8. ribulose-phosphate 3-epimerase;ribulose phosphate 3-epimerase;pentose-5-phosphate 3-epimerase, EC 5.1.3.1
   D-ribulose 5-phosphate <=> D-xylulose 5-phosphate  (system)
   Genes: WP_024343526.1

Genes: WP_039691401.1, ACN0NP_RS06385, WP_024344627.1, WP_024343526.1, rpiA, tpiA, WP_024343529.1

Subsystem: formaldehyde assimilation III (dihydroxyacetone cycle)